Reactions with no subsystem in Enterococcus hirae
Subsystem of 1354.41 (emmamglass/Bacterial_Pathogens_GENRE_Database), a genome-scale metabolic model of Enterococcus hirae. It holds 137 reactions and 155 genes.
The model names genes by KEGG entries, such as ehr:EHR_13175. These are probably homologs, not this organism's own genes.

- NADH + H+ + Oxidized glutathione <-> NAD + 2 GSH in the cytosol. glutathione-disulfide reductase (EC 1.8.1.7), encoded by ehr:EHR_13175 or ehr:EHR_05035.
- GSH + 2-(S-Glutathionyl)acetyl chloride <-> 2-(S-Glutathionyl)acetyl glutathione in the cytosol. 2-(S-Glutathionyl)acetyl chloride:glutathione R-transferase (EC 2.5.1.18), no gene assigned.
- N-Acetylmuramoyl-Ala + H2O <-> N-Acetyl-D-muramoate + L-Alanine in the cytosol. N-Acetylmuramoyl-Ala amidohydrolase (EC 3.5.1.28), encoded by eth:CK496_04415 or stc:str2006 or scp:HMPREF0833_11374 or scg:SCI_1345 or cdj:BFC22_03470 or ssa:SSA_0860 or ssr:SALIVB_1124 or lcy:LC20004_05640 or bcq:BCQ_2919 or stn:STND_1949 or roc:HF520_02550.
- 1.527 L-Glutamate + 0.044 Glycine + 1.153 L-Alanine + 5.7e-05 L-Lysine + 0.414 L-Aspartate + 0.096 L-Arginine + 0.612 L-Serine + 0.123 L-Methionine + 0.004 L-Tryptophan + 0.313 L-Phenylalanine + 0.244 L-Tyrosine + 1.509 L-Leucine + 0.091 L-Histidine + 0.762 L-Proline + 0.249 L-Valine + 0.175 L-Threonine + 0.464 L-Isoleucine + 0.031 L-Cystine <-> Protein in the cytosol. Protein Synthesis C, no gene assigned.
- Protein <-> L-Glutamyl-tRNA-Glu in the cytosol. rxn05787, no gene assigned.
- ATP + L-Glutamate <-> PPi + AMP + L-Glutamyl-tRNA-Glu in the cytosol. Glutamyl-tRNA synthetase, mitochondrial, no gene assigned.
- 33 ATP + 26 L-Glutamate + 12 tRNA-Glu <-> 22 PPi + 43 AMP + 39 H+ + 6 L-Glutamyl-tRNA-Glu in the cytosol. L Glutamate Trna Glu Ligase Amp Forming, no gene assigned.
- UDP-GLUCOSE + Protein <-> Cpd-8540 + UDP in the cytosol. alpha-1,4-glucan-protein synthase (UDP-forming) (EC 2.4.1.112), no gene assigned.
- General-Protein-Substrates + UDP-GLUCOSE <-> UDP + Cpd-8540 in the cytosol. alpha-1,4-glucan-protein synthase (UDP-forming) (EC 2.4.1.112), no gene assigned.
- 0.4928 L-Glutamate + 0.7723 Glycine + 0.5051 L-Alanine + 0.6114 L-Lysine + 0.2801 L-Aspartate + 0.3653 L-Arginine + 0.4928 L-Glutamine + 0.4091 L-Serine + 0.2145 L-Methionine + 0.1028 L-Tryptophan + 0.3329 L-Phenylalanine + 0.2097 L-Tyrosine + 0.1073 L-Cysteine + 0.6555 L-Leucine + 0.1546 L-Histidine + 0.3041 L-Proline + 0.2801 L-Asparagine + 0.5807 L-Valine + 0.3526 L-Threonine + 0.5107 L-Isoleucine <-> Protein in the cytosol. Protein synthesis (B. subtilis), no gene assigned.
- 0.5 L-Alanine + 0.25 L-Arginine + 0.5 L-Asparagine + 0.5 L-Aspartate + 0.05 L-Cysteine + 0.25 L-Glutamine + 0.5 L-Glutamate + 0.5 Glycine + 0.05 L-Histidine + 0.5 L-Isoleucine + 0.5 L-Leucine + 0.5 L-Lysine + 0.25 L-Methionine + 0.5 L-Phenylalanine + 0.25 L-Proline + 0.5 L-Serine + 0.5 L-Threonine + 0.05 L-Tryptophan + 0.25 L-Tyrosine + 0.5 L-Valine + H2O + 20 ATP -> Protein biosynthesis + 20 ADP + 20 Phosphate in the cytosol. Protein biosynthesis, no gene assigned.
- 0.4 Protein biosynthesis + 0.15 RNA transcription + 0.05 DNA replication + 0.05 Lipid + 0.2 Cell Wall polymer + 0.2 Cofactor Pool + 20 H2O + 20 ATP -> Biomass + 20 ADP + 20 Phosphate in the cytosol. Biomass Reaction, no gene assigned.
- NADP + 6-O-phosphonato-alpha-D-glucopyranose <-> NADPH + H+ + 6-phospho-D-glucono-1-5-lactone in the cytosol. Glucose 6-Phosphate Dehydrogenase (G6P-A) (EC 1.1.1.49), encoded by ehr:EHR_00325.
- tRNA guanine + Base Q <-> tRNA queuine + Guanine in the cytosol. tRNA-guanine:queuine tRNA-ribosyltransferase (EC 2.4.2.29), encoded by psf:PSE_3210 or ehr:EHR_03705.
- Cyanoglycoside + H2O <-> Cyanohydrin + D-Glucose in the cytosol. Cyanoglycoside glucohydrolase (EC 3.2.1.21), encoded by ehr:EHR_09245 or ehr:EHR_10940 or now:GBF35_11770 or pfla:Pflav_048140 or ehr:EHR_10485.
- D-Glucose + Galactose -> LACT + H2O in the cytosol. B-Galactosidase (EC 3.2.1.108, 3.2.1.23), encoded by ehr:EHR_10875 or lrs:PX52LOC_03356 or edu:LIU_09225.
- UDP-glucose <-> UDP + Cellulose in the cytosol. Cellulose Synthase (Udp-Forming) (EC 2.4.1.12), encoded by ehr:EHR_06390.
- H2O + 2 Cellulose <-> CELB in the cytosol. R06200 (EC 3.2.1.4, 3.2.1.91), encoded by kcr:Kcr_1605 or kpf:IX53_00200 or celh:GXP71_06525 or tta:Theth_0079.
- 14 Farnesylfarnesylgeraniol + 37 1-4-Dihydroxy-2-naphthoate <-> 47 2dmmq7 + 27 CO2 + 14 PPi + 135 H+ in the cytosol. R05617_c, encoded by ehr:EHR_05115.
- D-Glucuronyl-N-acetyl-1,3-beta-D-galactosaminylproteoglycan + UDP-N-acetyl-D-galactosamine <-> N-Acetyl-beta-D-galactosaminyl-1,4-beta-D-glucuronyl-N-acetyl-1,3- beta-D-galactosaminylproteoglycan + UDP in the cytosol. Udp-N-Acetyl-D-Galactosamine:D-Glucuronyl-N-Acetyl-1,3-Beta-D-Galactosaminylproteoglycan Beta-1,4-N-Acetylgalactosaminyltransferase (EC 2.4.1.175), encoded by this:HZT40_01845 or this:HZT40_01820.
- Acyl-[acyl-carrier protein] + Glycerol-3-phosphate <-> ACP + 1-Acyl-sn-glycerol 3-phosphate in the cytosol. acyl-ACP:sn-glycerol-3-phosphate 1-O-acyltransferase (EC 2.3.1.15), encoded by ehr:EHR_04355 or ehr:EHR_13340 or nba:CUN60_11540.
- 1-Acyl-sn-glycerol 3-phosphate + Acyl-[acyl-carrier protein] <-> 1,2-diacyl-sn-glycerol 3-phosphate + ACP in the cytosol. acyl-ACP:1-acyl-sn-glycerol-3-phosphate 2-O-acyltransferase (EC 2.3.1.51), encoded by ehr:EHR_06785.
- H2O <-> 1,2-diacyl-sn-glycerol 3-phosphate in the cytosol. glycoprotein-phosphatidylinositol phosphatidohydrolase (EC 3.1.4.50), no gene assigned.
- Glycerol-3-phosphate + Myristoyl-ACP <-> 1-tetradecanoyl-sn-glycerol 3-phosphate + ACP in the cytosol. glycerol-3-phosphate acyltransferase (C14:0) (EC 2.3.1.15), no gene assigned.
- 18 H+ + 15 Butyryl-ACP + 4 Malonyl-acyl-carrierprotein- <-> 4 CO2 + 4 3-Oxohexanoyl-[acp] + 15 ACP in the cytosol. Butyryl [Acyl Carrier Protein] Malonyl [Acyl Carrier Protein] C Acyltransferase Decarboxylating, no gene assigned.
- 1-tetradecanoyl-sn-glycerol 3-phosphate + H+ + Myristoyl-ACP <-> 1,2-ditetradecanoyl-sn-glycerol 3-phosphate + ACP in the cytosol. 1-tetradecanoyl-sn-glycerol 3-phosphate O-acyltransferase (n-C14:0) (EC 2.3.1.51), no gene assigned.
- CDP-1,2-ditetradecanoylglycerol + H2O <-> 1,2-ditetradecanoyl-sn-glycerol 3-phosphate + CMP + H+ in the cytosol. CDP-Diacylglycerol pyrophostatase (n-C14:0) (EC 3.6.1.26), no gene assigned.
- ATP + 1,2-Diacyl-sn-glycerol ditetradecanoyl <-> ADP + 1,2-ditetradecanoyl-sn-glycerol 3-phosphate in the cytosol. diacylglycerol kinase (n-C14:0) (EC 2.7.1.107), no gene assigned.
- ADPglucose <-> Amylose + ADP in the cytosol. Starch Synthase (EC 2.4.1.21), encoded by mpy:Mpsy_0733.
- dTDPglucose <-> dTDP-galactose in the cytosol. dTDPglucose 4-epimerase (EC 5.1.3.2), encoded by ehr:EHR_00085 or caci:CLOAM1261 or ehr:EHR_10135.
- Protein asparagine + Oligosaccharide-PP-Dol <-> Glycoprotein with the oligosaccharide chain attached by N-glycosyl linkage to protein L-asparagine + Dolichyl diphosphate in the cytosol. Dolichyl-Diphosphooligosaccharide:Protein-L-Asparagine Oligopolysaccharidotransferase (EC 2.4.1.119, 2.4.99.18), encoded by nga:Ngar_c06000 or nfn:NFRAN_1376.
- (2Z,6Z,10Z,14Z,18Z,22Z,26Z,30Z,34E,38E)-3,7,11,15,19,23,27,31,35,39,43-undecamethyltetratetraconta-2,6,10,14,18,22,26,30,34,38,42-undecaen-1-yl phosphate + UDP-glucose <-> alpha-D-Glucopyranosyl-diphospho-ditrans,octacis-undecaprenol + UMP in the cytosol. UDP-glucose:ditrans,octacis-undecaprenyl-phosphate glucose phosphotransferase (EC 2.7.8.31), encoded by met:M446_4990 or pbor:BSF38_00473.
- H2O + 30 UDP-glucose + 30 UDP-N-acetyl-D-galactosamine <-> tcam + 30 UDP + 30 H+ + 30 UMP in the cytosol. TECA4S, no gene assigned.
- 30 H2O + 30 UDP-glucose + 30 UDP-N-acetyl-D-galactosamine <-> tcam + 30 UDP + 60 H+ + 30 UMP in the cytosol. Minor Teichoic Acid Synthesis (N=30), no gene assigned.
- Fructoselysine 6-phosphate + H2O <-> D-Lysine + beta-D-Glucose 6-phosphate in the cytosol. R08125 (EC 3.5.-.-), encoded by alf:CFBP5473_24040.
- cellobiose 6-phoshate + H2O <-> beta-D-Glucose + beta-D-Glucose 6-phosphate in the cytosol. 6-Phospho-Beta-D-Glucosyl-(1->4)-D-Glucose 6-Phosphoglucohydrolase (EC 3.2.1.86), encoded by ehr:EHR_01505 or ehr:EHR_10955 or ehr:EHR_08795 or ehr:EHR_13245 or efm:M7W_1567 or ehr:EHR_06485 or sof:NCTC11214_02786 or ehr:EHR_08790 or ehr:EHR_01575 or ehr:EHR_05320 or ehr:EHR_07210.
- Adenosine 3-5-bisphosphate + H2O -> Phosphate + AMP in the cytosol. 3'(2'),5'-BISPHOSPHATE-NUCLEOTIDASE-RXN (EC 3.1.3.7), encoded by ehr:EHR_07530 or dat:HRM2_10850 or kst:KSMBR1_2007 or cbk:CLL_A1275 or cpho:CPHO_04920.
- Vitamin K + NADH + H+ <-> Reduced Vitamin K + NAD in the cytosol. NADH:(quinone-acceptor) oxidoreductase (EC 1.6.5.2), encoded by dgi:Desgi_2643 or bcz:BCE33L3128 or ehr:EHR_05405.
- DNA 5'-phosphate + NAD <-> DNA + AMP + Nicotinamide ribonucleotide in the cytosol. (Deoxyribonucleotide)n:5'-phospho-(deoxyribonucleotide)m ligase (AMP-forming, NMN-forming) (EC 6.5.1.2), encoded by rum:CK1_05510 or ehr:EHR_10785 or eex:EZJ17_02505.
- DNA 5'-phosphate + ATP <-> PPi + AMP + DNA in the cytosol. (Deoxyribonucleotide)n:5'-phospho-(deoxyribonucleotide)m ligase (AMP-forming) (EC 6.5.1.1), encoded by mgos:DIU38_006105.
- 2 GTP <-> cdiGMP + 2 PPi + 2 H+ in the cytosol. Pled (EC 2.7.7.65), encoded by dti:Desti_0042 or dap:Dacet_1843 or gtl:EP073_00665 or kst:KSMBR1_1896 or cpaf:C6V80_04745 or ade:Adeh_3473 or gba:J421_2715 or wsu:WS0344.
- Adenylylselenate + ATP <-> 3'-Phosphoadenylylselenate + ADP + H+ in the cytosol. ATP:adenylylsulfate 3'-phosphotransferase (EC 2.7.1.25), encoded by gak:X907_0578 or rpe:RPE_1761 or pmob:HG718_01310 or fer:FNB15_04195 or aot:AcetOri_orf00361 or nmv:NITMOv2_0338.
- 4-Carboxy-4-hydroxy-2-oxoadipate <-> 4-Carboxy-2-oxo-3-hexenedioate + H2O in the cytosol. 4-Carboxy-4-hydroxy-2-oxoadipate hydro-lyase (EC 4.2.1.80), encoded by ebw:BWG_0239.
- ATP + D-Fructose <-> ADP + H+ + D-fructose-6-phosphate in the cytosol. Fructokinase (EC 2.7.1.1, 2.7.1.4), encoded by ehr:EHR_13555 or ehr:EHR_06535.
- H2O2 + Methanol -> Formaldehyde + 2 H2O in the cytosol. Methanol Hydrogen Peroxide Oxidoreductase (EC 1.11.1.21, 1.11.1.6, 1.11.1.7), encoded by rsa:RSal33209_0845.
- 1,2-Diacyl-3-O-(alpha-D-glucopyranosyl)-sn-glycerol + UDP-glucose <-> Glcalpha1->2Glcalpha1->3acyl2Gro + UDP in the cytosol. Udp-Glucose:1,2-Diacyl-3-O-(Alpha-D-Glucopyranosyl)-Sn-Glycerol (1->2) Glucosyltransferase (EC 2.4.1.208), encoded by ehr:EHR_14260.
- 2-Dehydro-D-galactonate + NADP <-> 2,5-diketo-D-gluconate + NADPH + H+ in the cytosol. 2-dehydro-L-idonate:NADP+ 5-oxidoreductase (EC 1.1.1.274), encoded by sro:Sros_7952 or cwo:Cwoe_0084.
- Dihydrolipoamide + NAD <-> Lipoamide + NADH + H+ in the cytosol. Dihydrolipoamide Dehydrogenase (EC 1.8.1.4), encoded by ehr:EHR_12850.
- Pyruvate + H+ + Lipoamide -> S-Acetyldihydrolipoamide + CO2 in the cytosol. PYRUVATEDECARB-RXN (EC 1.2.4.1), encoded by ehr:EHR_12860 or ehr:EHR_12865.
- H+ + 3-Methyl-2-oxobutanoate + Lipoamide -> S-(2-Methylpropionyl)-dihydrolipoamide + CO2 in the cytosol. 3-Methyl-2-Oxobutanoate:Lipoamide Oxidoreductase(Decarboxylating And Acceptor-2-Methylpropanoylating) (EC 1.2.4.4), encoded by vbs:EGM51_15505.
- 2-Oxo-3-methylvalerate + H+ + Lipoamide <-> S-(2-Methylbutanoyl)-dihydrolipoamide + CO2 in the cytosol. 2-oxoisovalerate dehydrogenase, putative / 3-methyl-2-oxobutanoate dehydrogenase, putative / branched-chain alpha-keto acid dehydrogenase E1 alpha subunit, putative (EC 1.2.4.4), encoded by vbs:EGM51_15505.
- 4MOP + Lipoamide <-> S-(3-Methylbutanoyl)-dihydrolipoamide-E + CO2 in the cytosol. 4-Methyl-2-Oxopentanoate:[Dihydrolipoyllysine-Residue (2-Methylpropanoyl)Transferase] Lipoyllysine 2-Oxidoreductase (Decarboxylating, Acceptor-2-Methylpropanoylating) (EC 1.2.4.4), encoded by vbs:EGM51_15505.
- Purine + Ribose 1-phosphate -> Nebularine + Phosphate in the cytosol. Purine-Nucleoside:Phosphate Ribosyltransferase (EC 2.4.2.1), encoded by ehr:EHR_04660 or ehr:EHR_04665.
- 2-Oxobutyrate + 2-Hydroxyethyl-ThPP <-> 2-Aceto-2-hydroxybutanoate + TPP in the cytosol. (S)-2-Aceto-2-hydroxybutanoate pyruvate-lyase (carboxylating) (EC 2.2.1.6), encoded by edu:LIU_10200.
- 2-Hydroxyethyl-ThPP + Pyruvate <-> TPP + (2S)-2-hydroxy-2-methyl-3-oxobutanoate in the cytosol. (S)-2-Acetolactate pyruvate-lyase (carboxylating) (EC 2.2.1.6), encoded by edu:LIU_10200.
- Pyruvate + 2-Hydroxyethyl-ThPP <-> TPP + ALCTT in the cytosol. 2-Acetolactate pyruvate-lyase (carboxylating) (EC 2.2.1.6), encoded by edu:LIU_10200.
- NADPH + H+ + 2-Aceto-2-hydroxybutanoate <-> H2O + NADP + 3MOP in the cytosol. Lumped Isoleucine Synthesis (EC 1.1.1.86, 4.2.1.9), no gene assigned.
- D-Glc-beta-(1->4)-Glc-alpha-1-diphospho-ditrans,octacis-undecaprenol + GDP-mannose <-> D-Man-alpha-(1->3)-D-Glc-beta-(1->4)-D-Glc-alpha-1-diphospho-ditrans,octacis-undecaprenol + GDP in the cytosol. GDP-mannose:D-Glc-beta-(1->4)-Glc-alpha-1-diphospho-ditrans,octacis-undecaprenol 3-alpha-mannosyltransferase (EC 2.4.1.252), encoded by fes:HER31_17020.
- Monocarboxylic acid amide + H2O <-> Carboxylic acid + NH3 in the cytosol. Monocarboxylic acid amide amidohydrolase (EC 3.5.1.4), encoded by lagg:B0E33_10030 or ehr:EHR_11765.
- Selenomethionine + H2O + ATP <-> Se-Adenosylselenomethionine + Phosphate + PPi + H+ in the cytosol. Atp:L-Selenomethione S-Adenosyltransferase (EC 2.5.1.6), encoded by ehr:EHR_05825.
- Glycodeoxycholate + H2O <-> Deoxycholate + Glycine in the cytosol. Glycodeoxycholate amidohydrolase (EC 3.5.1.24), encoded by efc:EFAU004_01892 or ehr:EHR_11510.
- Glycine + 5-Formyltetrahydrofolate + tRNA containing s2U + AH2 <-> tRNA containing cnm5s2U + H2O + Tetrahydrofolate + A in the cytosol. tRNA uridine 5-carboxymethylaminomethyl modification, encoded by had:CDV25_08740 or rot:FIV09_17950 or roc:HF520_13180 or grs:C7S20_16690 or ehr:EHR_04935 or chz:CHSO_3588 or ehr:EHR_04930 or bbay:A4V04_10485 or sulz:C1J03_00400 or mta:Moth_2519.
- 15-cis-Phytoene + 3 A <-> Neurosporene + 3 AH2 in the cytosol. 15-cis-phytoene:acceptor oxidoreductase (neurosporene-forming) (EC 1.3.99.28), encoded by ehr:EHR_05360.
- Neurosporene + H2 -> zeta-Carotene in the cytosol. Zeta Carotene Hydrogen Donor Oxygen Oxidoreductase, encoded by ehr:EHR_05360.
- 3 H2O + Selenide + 3 A <-> 2 H+ + Selenite + 3 AH2 in the cytosol. Hydrogen-selenide:(acceptor) oxidoreductase (EC 1.8.99.1), no gene assigned.
- Taurodeoxycholate + H2O <-> Taurine + Deoxycholate in the cytosol. Taurodeoxycholate amidohydrolase (EC 3.5.1.24), encoded by efc:EFAU004_01892 or ehr:EHR_11510.
- tRNA(Sec) + ATP + L-Serine <-> L-Seryl-tRNA(Sec) + 2 ADP + PPi + AMP in the cytosol. L-serine:tRNASec ligase (AMP-forming) (EC 6.1.1.11), encoded by ehr:EHR_04995.
- H2S2O3 + O-Acetyl-L-serine + trdrd <-> Sulfite + Acetate + H+ + L-Cysteine + trdox in the cytosol. O3-Acetyl-L-serine acetate-lyase (adding hydrogen sulfide) (EC 2.5.1.47, 2.5.1.49), encoded by ehr:EHR_12325 or mgy:MGMSRv2__0393 or tpi:TREPR_0229 or ehr:EHR_03165.
- 3 H2O + NADP + H2S <-> NADPH + 5 H+ + Sulfite in the cytosol. Hydrogen Sulfide Nadp Oxidoreductase, encoded by rpc:RPC_0660 or git:C6V83_07625.
- 2 L-Cysteine -> 2 H+ + L-Cystine in the cytosol. rxn11118, no gene assigned.
- 2 S-Adenosyl-L-methionine + L-Cysteine + Dethiobiotin -> L-Alanine + 2 L-Methionine + BIOT + 2 Deoxyadenosine in the cytosol. biotin-synthase--ala-L-producing, no gene assigned.
- 0.005 BIOT + 0.005 PAN + 0.005 Pyridoxol + 0.005 Folate + 0.005 Nicotinamide + 0.005 ABEE + 0.005 Riboflavin + 0.005 Thiamin + 0.005 Co2+ + 0.005 Mn2+ + 0.005 Mg + 0.005 Na+ + 0.005 Ca2+ + 0.005 Fe2+ + 0.005 K+ + 0.005 Cl- + 0.005 Acetyl-CoA + 0.0005 CoA + 0.0005 FAD + 0.005 NAD + 0.005 NADH + 0.005 NADP + 0.005 NADPH + 0.005 ATP + 0.005 ADP + 0.5 Phosphate + 0.005 PPi + 0.005 GTP + 0.005 GDP -> Cofactor Pool in the cytosol. Cofactor Pool, no gene assigned.
- 5beta-Cholestane-3alpha,7alpha,26-triol + NAD <-> 3alpha,7alpha-Dihydroxy-5beta-cholestan-26-al + NADH + H+ in the cytosol. rxn03282 (EC 1.1.1.1), encoded by lros:LROSL1_0248 or reh:H16_B1699.
- NADH + 2 H+ + Riboflavin <-> Reduced riboflavin + NAD in the cytosol. Reduced-Riboflavin:Nad+ Oxidoreductase (EC 1.5.1.30, 1.5.1.41), encoded by lje:BUE77_07795.
- FAD + NADH + H+ <-> FADH2 + NAD in the cytosol. Fadh2:Nad+ Oxidoreductase (EC 1.5.1.37), encoded by lje:BUE77_07795.
- tRNA uridine + C15812 + ATP <-> C15811 + tRNA containing s2U + PPi + AMP in the cytosol. [enzyme]-S-sulfanylcysteine:tRNA-uridine sulfurtransferase(ATP-hydrolysing) (EC 2.8.1.4), encoded by ehr:EHR_07150.
- [tRNA(Ile2)]-cytidine34 + ATP + L-Lysine <-> [tRNA(Ile2)]-lysidine34 + H2O + PPi + AMP in the cytosol. L-lysine:[tRNA(Ile2)]-cytidine34 ligase (AMP-forming) (EC 6.3.4.19), encoded by ehr:EHR_05795.
- H2O + NAD + UDP-glucose -> NADH + 4 H+ + UDPglucuronate in the cytosol. Udp Glucose Nad 6 Oxidoreductase, encoded by ehr:EHR_08935.
- N-Acetyl-beta-D-galactosaminyl-(1->4)-beta-D- glucuronosylproteoglycan + UDPglucuronate <-> beta-D-Glucuronosyl-(1->3)-N-acetyl-beta-D-galactosaminyl-(1->4)- beta-D-glucuronosylproteoglycan + UDP in the cytosol. Alpha-D-Glucuronate:N-Acetyl-Beta-D-Galactosaminyl-(1->4)-Beta-D-Glucuronosyl-Proteoglycan 3-Beta-Glucuronosyltransferase (EC 2.4.1.226), encoded by this:HZT40_01845 or this:HZT40_01820.
- H2O + Melibiose <-> Galactose + ALPHA-D-GLUCOSE in the cytosol. Melibiose Galactohydrolase (Glc-A), encoded by ehr:EHR_10870.
- Dextrin + 2 H2O <-> 2 ALPHA-D-GLUCOSE in the cytosol. Isomaltase (EC 3.2.1.10), encoded by cbe:Cbei_0735.
- H2O + Dextrin <-> ALPHA-D-GLUCOSE in the cytosol. R06199 (EC 3.2.1.10, 3.2.1.3), encoded by cbe:Cbei_0735.
- 2 Mevalonic acid + 9 ATP -> 9 ADP + 11 H+ + 9 5-phosphomevalonate in the cytosol. Atp R Mevalonate 5 Phosphotransferase, encoded by ehr:EHR_03655.
- NAD + 4-(Phosphonooxy)-threonine -> NADH + CO2 + 3-Amino-2-oxopropyl phosphate in the cytosol. 4-(phosphonooxy)threonine:NAD oxidoreductase (EC 1.1.1.262), encoded by rhj:HZY79_12550.
- ATP + N-Acetyl-beta-D-glucosamine <-> 2-acetamido-2-deoxy-1-O-phosphonato-alpha-D-glucopyranose + ADP + H+ in the cytosol. ATP:N-acetyl-D-glucosamine 1-phosphotransferase (EC 2.7.1.162), encoded by noh:G5V57_13670 or mro:MROS_1678.
- H2O + 1,3-Bisphospho-D-glycerate -> Phosphate + H+ + 3-Phosphoglycerate in the cytosol. Acylphosphatase (EC 3.6.1.7), encoded by ehr:EHR_08955.
- 2 Farnesyldiphosphate -> Dehydrosqualene + 2 PPi + 2 H+ in the cytosol. Farnesyl-Diphosphate:Farnesyl-Diphosphate Farnesyltransferase (4,4'-Diapophytoene Forming) (EC 2.5.1.96), encoded by edu:LIU_01925.
- PPi + 4--cytidine5-diphospho-2-C-methyl-D-erythritol -> ADP + CTP + 2-C-methyl-D-erythritol4-phosphate in the cytosol. CTP: 2-C-Methyl-D-erythritol 4-phosphate cytidylyltransferase (EC 2.7.7.60), encoded by ehr:EHR_00120.
- tRNA precursor + ATP + 2 CTP <-> tRNA with a 3' CCA end + 3 PPi in the cytosol. CTP,CTP,ATP:tRNA cytidylyl,cytidylyl,adenylyltransferase (EC 2.7.7.72), encoded by ehr:EHR_13490.
- tRNA with a 3' CC + ATP <-> PPi + H+ + tRNA with a 3' CCA end in the cytosol. ATP:tRNA adenylyltransferase (EC 2.7.7.72), encoded by ehr:EHR_13490.
- CTP + tRNA precursor <-> tRNA with a 3' cytidine + PPi in the cytosol. CTP:tRNA cytidylyltransferase (EC 2.7.7.72), encoded by ehr:EHR_13490.
- CTP + tRNA with a 3' cytidine <-> tRNA with a 3' CC + PPi + H+ in the cytosol. CTP:tRNA cytidylyltransferase (EC 2.7.7.72), encoded by ehr:EHR_13490.
- 0.5 CTP + 0.5 UTP + 2 ATP + 0.5 GTP + H2O -> RNA transcription + 2 ADP + 2 Phosphate + PPi in the cytosol. RNA transcription, no gene assigned.
- NADP + Acyl-[acyl-carrier protein] <-> trans-2,3-Dehydroacyl-[acyl-carrier protein] + NADPH + H+ in the cytosol. 1.3.1.10-RXN (EC 1.3.1.104, 1.3.1.39), encoded by ehr:EHR_12425.
- CDP-1,2-dihexadecanoylglycerol + Glycerol-3-phosphate <-> Phosphatidylglycerophosphate dihexadecanoyl + CMP in the cytosol. Phosphatidylglycerol synthase (n-C16:0) (EC 2.7.8.5), no gene assigned.
- 0.005 Phosphatidylglycerophosphate ditetradecanoyl + 0.005 Phosphatidylglycerol dioctadecanoyl + 0.005 Diglucosyl-1,2 dimyristoylglycerol + 0.005 Monoglucosyl-1,2 dimyristoylglycerol + 0.005 Phosphatidylglycerophosphate dihexadecanoyl + 0.005 Diglucosyl-1,2 dipalmitoylglycerol + 0.005 Monoglucosyl-1,2 dipalmitoylglycerol -> Lipid in the cytosol. Lipid composition, no gene assigned.
- H2O + UDPMurAc(oyl-L-Ala-D-gamma-Glu-L-Lys-D-Ala-D-Ala) <-> UDP-N-acetylmuramoyl-L-alanyl-D-glutamyl-L-lysyl-D-alanine + D-Alanine in the cytosol. UDP-N-acetylmuramoyl-L-alanyl-gamma-D-glutamyl-L-lysyl-D-alanyl-D-alanine carboxypeptidase, no gene assigned.
- H2O + UDP-N-acetylmuramoyl-L-alanyl-D-glutamyl-L-lysyl-D-alanyl-D-alanine <-> UDP-N-acetylmuramoyl-L-alanyl-D-glutamyl-L-lysyl-D-alanine + D-Alanine in the cytosol. Udp-N-Acetylmuramoyl-L-Alanyl-Gamma-D-Glutamyl-L-Lysyl-D-Alanyl-D-Alanine Carboxypeptidase (EC 3.4.17.8), no gene assigned.
- <-> ADP + GTP in the cytosol. JM_Cre_739, no gene assigned.
- dATP + 0.5 dCTP + TTP + 0.5 dGTP + 4 ATP + H2O -> DNA replication + 4 ADP + 4 Phosphate + PPi in the cytosol. DNA replication, no gene assigned.
- Undecaprenyl-diphospho-N-acetylmuramoyl-(N-acetylglucosamine)-L-alanyl-gamma-D-glutamyl-L-lysyl-D-alanyl-D-alanine + Undecaprenyl-diphospho-N-acetylmuramoyl--N-acetylglucosamine-L-ala-D-glu-meso-2-6-diaminopimeloyl-D-ala-D-ala + 4 ATP + H2O -> generic peptidoglycan (mass) + Bactoprenyl diphosphate + 0.5 D-Alanine + 4 ADP + 4 Phosphate in the cytosol. Peptidoglycan synthesis, no gene assigned.
- 0.05 Teichoic acid + 1.5 generic peptidoglycan (mass) -> Cell Wall polymer in the cytosol. Gram positive cell wall biosynthesis, no gene assigned.
- L-Tryptophan + 4-methylthio 2-oxobutyrate -> L-Methionine + p-hydroxyphenylpyruvate in the cytosol. Aminotransferase, no gene assigned.
- L-Glutamine + Chorismate -> ABEE + Pyruvate + L-Glutamate + H+ in the cytosol. para-aminobenzoate synthetase component II, no gene assigned.
- Histamine + ATP + L-Glutamate -> ADP + Phosphate + H+ in the cytosol. rxn40941_c (EC 6.3.2.18), no gene assigned.
- General-Protein-Substrates + H2O <-> 2 Peptides in the cytosol. RXN0-3221 (EC 3.4.24.-, 3.4.24.76), no gene assigned.
- General-Protein-Substrates <-> L-Arginine + Peptides in the cytosol. RXN0-3261 (EC 3.4.11.-), no gene assigned.
- 3 Reduced-flavodoxins + 4 O2 + 2 L-Arginine + 4 H+ <-> 3 Oxidized-flavodoxins + 4 H2O + 2 Citrulline + 2 NO in the cytosol. rxn40643_c (EC 1.14.14.47), no gene assigned.
- L-Inositol + CDP-1,2-dihexadecanoylglycerol <-> CMP + H+ + 1-Phosphatidyl-myo-inositol in the cytosol. CDP diacylglycerol inositon 3-phosphatidyltransferase, no gene assigned.
- 1-Phosphatidyl-myo-inositol + H2O <-> H+ + Inositol 1-phosphate + 1,2-Diacyl-sn-glycerol dihexadecanoyl in the cytosol. phospholipase C, no gene assigned.
- 1,2-Diacyl-sn-glycerol dihexadecanoyl + UDP-glucose <-> UDP + Monoglucosyl-1,2 dipalmitoylglycerol in the cytosol. palmitoyl-UDP-glucosyltransferase (monoglucosyl), no gene assigned.
- Monoglucosyl-1,2 dipalmitoylglycerol + UDP-glucose <-> Diglucosyl-1,2 dipalmitoylglycerol + UDP in the cytosol. palmitoyl-UDP-glucosyltransferase (diglucosyl), no gene assigned.
- 1,2-Diacyl-sn-glycerol ditetradecanoyl + UDP-glucose <-> UDP + Monoglucosyl-1,2 dimyristoylglycerol in the cytosol. myristoyl-UDP-glucosyltransferase (monoglucosyl), no gene assigned.
- UDP-glucose + Monoglucosyl-1,2 dimyristoylglycerol <-> UDP + Diglucosyl-1,2 dimyristoylglycerol in the cytosol. myristoyl-UDP-glucosyltransferase (diglucosyl), no gene assigned.
- Dihydromonacolin L -> 11 NADPH + S-Adenosyl-L-methionine + Acetyl-CoA + 10 H+ + 8 Malonyl-CoA in the cytosol. acyl-CoA:malonyl-CoA C-acyltransferase (decarboxylating, oxoacyl- (EC 2.3.1.161), no gene assigned.
- rRNA + S-Adenosyl-L-methionine <-> rRNA containing N1-methylguanine + S-Adenosyl-homocysteine in the cytosol. S-adenosyl-L-methionine:rRNA (guanine-N1-)-methyltransferase (EC 2.1.1.187, 2.1.1.188, 2.1.1.51), encoded by ehr:EHR_02905.
- S-Adenosyl-L-methionine + tRNA guanine <-> tRNA containing N1-methylguanine + S-Adenosyl-homocysteine + H+ in the cytosol. S-Adenosyl-L-methionine:tRNA (guanine-N1-)-methyltransferase, encoded by ehr:EHR_09225 or psei:GCE65_10615.
- S-Adenosyl-L-methionine + rRNA <-> rRNA containing N2-methylguanine + S-Adenosyl-homocysteine in the cytosol. S-adenosyl-L-methionine:rRNA (guanine-N2-)-methyltransferase (EC 2.1.1.171, 2.1.1.172, 2.1.1.173), encoded by rul:UC8_56610 or lxy:O159_26620 or hbu:Hbut_1330 or dsf:UWK_00711 or gsn:YC6258_03849 or fnu:FN0907 or mif:Metin_1239 or ehr:EHR_12770 or efc:EFAU004_00075.
- Cobalt-precorrin 6B + 2 S-Adenosyl-L-methionine <-> Cobalt-precorrin 8 + CO2 + 2 S-Adenosyl-homocysteine + H+ in the cytosol. precorrin-6Y C5,15-methyltransferase (decarboxylating) (EC 2.1.1.132), encoded by sin:YN1551_0110.
- 0.01 Phosphatidyl-N-dimethylethanolamine + S-Adenosyl-L-methionine <-> 0.01 Lecithin + S-Adenosyl-homocysteine in the cytosol. Phosphatidyl-N-methylethanolamine N-methyltransferase, yeast-specific, no gene assigned.
- 0.01 Phosphatidyl-N-methylethanolamine + S-Adenosyl-L-methionine <-> S-Adenosyl-homocysteine + 0.01 Phosphatidyl-N-dimethylethanolamine in the cytosol. methylene-fatty-acyl-phospholipid synthase, yeast-specific, no gene assigned.
- S-Adenosyl-L-methionine + 0.01 Phosphatidylethanolamine <-> S-Adenosyl-homocysteine + 0.01 Phosphatidyl-N-methylethanolamine in the cytosol. phosphatidylethanolamine N-methyltransferase, yeast-specific, no gene assigned.
- L-2-Amino-4-(hydroxymethylphosphinyl)butanoate + Acetyl-CoA <-> N-Acetylphinothricin + CoA + H+ in the cytosol. acetyl-CoA:phosphinothricin N-acetyltransferase (EC 2.3.1.183), encoded by strc:AA958_19955.
- Carboxybiotin-carboxyl-carrier protein + Acetyl-CoA <-> Malonyl-CoA + Holo-[carboxylase] in the cytosol. Acetyl-Coa Carboxylase (Biotin-Dependent) (EC 6.4.1.2), encoded by edu:LIU_05785 or ehr:EHR_14175.
- 16 NADPH + Acetyl-CoA + 23 H+ + 8 Malonyl-CoA -> 7 H2O + 16 NADP + 9 CoA + 8 CO2 + ocdca in the cytosol. B-Ketoacyl Synthetase (Octadecanoate), no gene assigned.
- 1,2-dioctadecanoyl-sn-glycerol 3-phosphate + H2O <-> ocdca + 2 H+ + 1-octadecanoyl-sn-glycerol 3-phosphate in the cytosol. Phospholipase A2 (phosphatidate, n-C18:0) (periplasm) (EC 3.1.1.4), no gene assigned.
- ATP + H2CO3 + Holo-[carboxylase] <-> ADP + Phosphate + H+ + Carboxybiotin-carboxyl-carrier protein in the cytosol. biotin carboxylase (EC 6.3.4.14), encoded by edu:LIU_05780.
- 8 NADH + PPi + AMP + 9 Acetyl-CoA + 9 H+ + 8 FADH2 -> 8 H2O + ATP + 8 NAD + 9 CoA + 8 FAD + ocdca in the cytosol. Fatty acid oxidation (octadecanoate), no gene assigned.
- 5-10-Methylenetetrahydrofolate + FADH2 <-> FAD + 5-Methyltetrahydrofolate in the cytosol. Methylenetetrahydrofolate Reductase 1 (Mthfr1) (EC 1.5.1.20, 1.7.99.5), no gene assigned.
- N-Acetyl-beta-D-mannosaminyl-1,4-N-acetyl-D- glucosaminyldiphosphoundecaprenol + CDPglycerol -> CMP + Teichoic acid in the cytosol. Teichoic acid biosynthesis, no gene assigned.
- NH3 + ribose-5-phosphate + Glyceraldehyde3-phosphate -> 4 H2O + Phosphate + Pyridoxal phosphate + H+ in the cytosol. Pyridoxal 5'-Phosphate Synthase (Glutamine Hydrolyzing) (EC 4.3.3.6), no gene assigned.
- Glycerol-3-phosphate + CDP-1,2-ditetradecanoylglycerol <-> CMP + Phosphatidylglycerophosphate ditetradecanoyl in the cytosol. Phosphatidylglycerol synthase (n-C14:0) (EC 2.7.8.5), no gene assigned.
- 50 ATP + 50 Glucose-1-phosphate <-> 50 ADP + 50 PPi + Starch in the cytosol. ADP Glucose Pyrophosphorylase (EC 2.7.7.27), no gene assigned.
- Starch + H2O <-> Maltose in the cytosol. [matodextrin has been excluded, C unbalanced]beta-amylase (BMY1) / 1,4-alpha-D-glucan maltohydrolase (EC 3.2.1.2), encoded by ehr:EHR_11580.
- 40 H2O + 40 ATP + N2 + 12 Reduced-ferredoxins <-> 40 ADP + 40 Phosphate + 2 NH3 + 26 H+ + 3 H2 + 12 Oxidized-ferredoxins in the cytosol. rxn41598_c (EC 1.18.6.2), no gene assigned.
- cardiolipin tetraoctadecanoyl + H2O <-> 1,2-dioctadecanoyl-sn-glycerol 3-phosphate + Phosphatidylglycerol dioctadecanoyl in the cytosol. cardiolipin hydrolase (periplasm, n-C18:0), no gene assigned.
- 2 Phosphatidylglycerol dioctadecanoyl <-> Glycerol + cardiolipin tetraoctadecanoyl in the cytosol. cardiolipin synthase (periplasmic, n-C18:0), no gene assigned.